Nucleotide sugar metabolism in Vibrio mimicus VM223
Subsystem of AGORA2 Vibrio mimicus VM223, a genome-scale metabolic model of Vibrio mimicus VM223, version 2.01. It holds 6 reactions and 15 genes.

1. GTP:alpha-D-glucose-1-phosphate guanylyltransferase
   D-Glucose 1-phosphate + GTP + proton → GDP-glucose + Diphosphate  (cytosol)
   Genes: WP_000011340.1 or VMA_RS15600

2. CDP-3,6-dideoxy-D-glucose 2-epimerase
   CDP-3,6-dideoxy-D-glucose ⇌ CDP-3,6-dideoxy-D-mannose  (cytosol)
   Genes: VMA_RS10740 or WP_000285949.1 or WP_000756763.1 or VMA_RS01890

3. ADP:glucose-1-phosphate adenylyltransferase
   ADP + D-Glucose 1-phosphate + proton ⇌ ADP alpha-D-glucoside(2-) + hydrogenphosphate  (cytosol)
   Genes: WP_000832887.1 or WP_001120779.1 or WP_001057936.1

4. Glucose-1-Phosphate Thymidylyltransferase, EC 2.7.7.24
   dTTP + D-Glucose 1-phosphate + proton → dTDP-glucose(2-) + Diphosphate  (cytosol)
   Genes: WP_000676096.1 or VMA_RS01930

5. DTDPglucose 4, 6-Dehydratase, EC 4.2.1.46
   dTDP-glucose(2-) → dTDP-4-dehydro-6-deoxy-alpha-D-glucose(2-) + Water  (cytosol)
   Genes: VMA_RS01925 or WP_000699396.1

6. ATP:D-ribose-5-phosphate 1-phosphotransferase
   ATP + alpha-D-Ribose 5-phosphate ⇌ ADP + proton + D-Ribose 1,5-bisphosphate  (cytosol)
   Genes: VMA_RS12310 or WP_042991426.1